Generated from BioCyc Pathway/Genome Database (djinnome/ecol316435-wgscyc): L-arginine degradation II (AST pathway)
Organism: an organism or community that the file does not name
5 reactions.
The model file names no subsystems; reactions are grouped by the subsystem or pathway that their identifiers have in BiGG, VMH, KEGG or MetaCyc, so a group may be only a fragment of its pathway.

1. succinyl-CoA:L-arginine N2-succinyltransferase
   L-arginine: C6H15N4O2 + succinyl-CoA: C25H35N7O19P3S -> H+: H + N2-succinyl-L-arginine: C10H17N4O5 + coenzyme A: C21H32N7O16P3S  (CCO-CYTOSOL)

2. N2-succinyl-L-arginine iminohydrolase (decarboxylating)
   N2-succinyl-L-arginine: C10H17N4O5 + 2 H2O: H2O -> 2 ammonia: H3N + N2-succinyl-L-ornithine: C9H15N2O5 + CO2: CO2  (CCO-CYTOSOL)

3. N2-succinyl-L-ornithine:2-oxoglutarate 5-aminotransferase
   N2-succinyl-L-ornithine: C9H15N2O5 + 2-oxoglutarate: C5H4O5 -> L-glutamate: C5H8NO4 + N2-succinyl-L-glutamate 5-semialdehyde: C9H11NO6  (CCO-CYTOSOL)

4. N-succinyl-L-glutamate 5-semialdehyde:NAD+ oxidoreductase
   N2-succinyl-L-glutamate 5-semialdehyde: C9H11NO6 + NAD+: C21H26N7O14P2 + H2O: H2O -> N2-succinylglutamate: C9H10NO7 + NADH: C21H27N7O14P2 + 2 H+: H  (CCO-CYTOSOL)

5. N-succinyl-L-glutamate amidohydrolase
   N2-succinylglutamate: C9H10NO7 + H2O: H2O -> L-glutamate: C5H8NO4 + succinate: C4H4O4  (CCO-CYTOSOL)